Transport, Inner Membrane in an organism or community that the file does not name (part 2 of 2)
Subsystem of GCF_001423055 (apachecolab/GEM-Generation-Pipeline), a genome-scale metabolic model of an organism or community that the file does not name. It holds 155 reactions and 111 genes.
The model file names no subsystems; reactions are grouped by the subsystem or pathway that their identifiers have in BiGG, VMH, KEGG or MetaCyc, so a group may be only a fragment of its pathway.

82. Phosphatidate transport via ABC system (n-C14:1, periplasm) (PA141abcpp)
   ATP [cytosol] + H2O [cytosol] + 1,2-ditetradec-7-enoyl-sn-glycerol 3-phosphate [cytosol] => ADP [cytosol] + H+ [cytosol] + 1,2-ditetradec-7-enoyl-sn-glycerol 3-phosphate [periplasm] + Phosphate [cytosol]
   Genes: WP_055784932.1 or WP_230673125.1
   MetaNetX MNXR102306

83. Phosphatidate transport via ABC system (n-C16:0, periplasm) (PA160abcpp)
   ATP [cytosol] + H2O [cytosol] + 1,2-dihexadecanoyl-sn-glycerol 3-phosphate [cytosol] => ADP [cytosol] + H+ [cytosol] + 1,2-dihexadecanoyl-sn-glycerol 3-phosphate [periplasm] + Phosphate [cytosol]
   Genes: WP_055784932.1 or WP_055786152.1 or WP_230673125.1
   MetaNetX MNXR102307

84. Phosphatidate transport via ABC system (n-C16:1, periplasm) (PA161abcpp)
   ATP [cytosol] + H2O [cytosol] + 1,2-dihexadec-9-enoyl-sn-glycerol 3-phosphate [cytosol] => ADP [cytosol] + H+ [cytosol] + 1,2-dihexadec-9-enoyl-sn-glycerol 3-phosphate [periplasm] + Phosphate [cytosol]
   Genes: WP_055784932.1 or WP_055786152.1 or WP_230673125.1
   MetaNetX MNXR102308

85. Phosphatidate transport via ABC system (n-C18:0, periplasm) (PA180abcpp)
   ATP [cytosol] + H2O [cytosol] + 1,2-dioctadecanoyl-sn-glycerol 3-phosphate [cytosol] => ADP [cytosol] + H+ [cytosol] + 1,2-dioctadecanoyl-sn-glycerol 3-phosphate [periplasm] + Phosphate [cytosol]
   Genes: WP_055784932.1 or WP_055786152.1 or WP_230673125.1
   MetaNetX MNXR102309

86. Phosphatidate transport via ABC system (n-C18:1, periplasm) (PA181abcpp)
   ATP [cytosol] + H2O [cytosol] + 1,2-dioctadec-11-enoyl-sn-glycerol 3-phosphate [cytosol] => ADP [cytosol] + H+ [cytosol] + 1,2-dioctadec-11-enoyl-sn-glycerol 3-phosphate [periplasm] + Phosphate [cytosol]
   Genes: WP_055784932.1 or WP_055786152.1 or WP_230673125.1
   MetaNetX MNXR102310

87. Phosphatidylethanolamine transport via ABC system (n-C12:0, periplasm) (PE120abcpp)
   ATP [cytosol] + H2O [cytosol] + Phosphatidylethanolamine (didodecanoyl, n-C12:0) [cytosol] => ADP [cytosol] + H+ [cytosol] + Phosphatidylethanolamine (didodecanoyl, n-C12:0) [periplasm] + Phosphate [cytosol]
   Genes: WP_055784932.1 or WP_055786152.1 or WP_230673125.1
   MetaNetX MNXR102441

88. Phosphatidylethanolamine transport via ABC system (n-C14:1, periplasm) (PE141abcpp)
   ATP [cytosol] + H2O [cytosol] + Phosphatidylethanolamine (ditetradec-7-enoyl, n-C14:1) [cytosol] => ADP [cytosol] + H+ [cytosol] + Phosphatidylethanolamine (ditetradec-7-enoyl, n-C14:1) [periplasm] + Phosphate [cytosol]
   Genes: WP_055784932.1 or WP_055786152.1 or WP_230673125.1
   MetaNetX MNXR102443

89. Phosphatidylethanolamine transport via ABC system (n-C16:1, periplasm) (PE161abcpp)
   ATP [cytosol] + H2O [cytosol] + Phosphatidylethanolamine (dihexadec-9enoyl, n-C16:1) [cytosol] => ADP [cytosol] + H+ [cytosol] + Phosphatidylethanolamine (dihexadec-9enoyl, n-C16:1) [periplasm] + Phosphate [cytosol]
   Genes: WP_055784932.1 or WP_055786152.1 or WP_230673125.1
   MetaNetX MNXR102445

90. Phosphatidylglycerol transport via ABC system (n-C12:0, periplasm) (PG120abcpp)
   ATP [cytosol] + H2O [cytosol] + Phosphatidylglycerol (didodecanoyl, n-C12:0) [cytosol] => ADP [cytosol] + H+ [cytosol] + Phosphatidylglycerol (didodecanoyl, n-C12:0) [periplasm] + Phosphate [cytosol]
   Genes: WP_055784932.1 or WP_055786152.1 or WP_230673125.1
   MetaNetX MNXR102516

91. Phosphatidylglycerol transport via ABC system (n-C14:0, periplasm) (PG140abcpp)
   ATP [cytosol] + H2O [cytosol] + Phosphatidylglycerol (ditetradecanoyl, n-C14:0) [cytosol] => ADP [cytosol] + H+ [cytosol] + Phosphatidylglycerol (ditetradecanoyl, n-C14:0) [periplasm] + Phosphate [cytosol]
   Genes: WP_055784932.1 or WP_055786152.1 or WP_230673125.1
   MetaNetX MNXR102517

92. Phosphatidylglycerol transport via ABC system (n-C14:1, periplasm) (PG141abcpp)
   ATP [cytosol] + H2O [cytosol] + Phosphatidylglycerol (ditetradec-7-enoyl, n-C14:1) [cytosol] => ADP [cytosol] + H+ [cytosol] + Phosphatidylglycerol (ditetradec-7-enoyl, n-C14:1) [periplasm] + Phosphate [cytosol]
   Genes: WP_055784932.1 or WP_055786152.1 or WP_230673125.1
   MetaNetX MNXR102518

93. Phosphatidylglycerol transport via ABC system (n-C16:0, periplasm) (PG160abcpp)
   ATP [cytosol] + H2O [cytosol] + Phosphatidylglycerol (dihexadecanoyl, n-C16:0) [cytosol] => ADP [cytosol] + H+ [cytosol] + Phosphatidylglycerol (dihexadecanoyl, n-C16:0) [periplasm] + Phosphate [cytosol]
   Genes: WP_055784932.1 or WP_055786152.1 or WP_230673125.1
   MetaNetX MNXR102519

94. Phosphatidylglycerol transport via ABC system (n-C16:1, periplasm) (PG161abcpp)
   ATP [cytosol] + H2O [cytosol] + Phosphatidylglycerol (dihexadec-9-enoyl, n-C16:1) [cytosol] => ADP [cytosol] + H+ [cytosol] + Phosphatidylglycerol (dihexadec-9-enoyl, n-C16:1) [periplasm] + Phosphate [cytosol]
   Genes: WP_055784932.1 or WP_055786152.1 or WP_230673125.1
   MetaNetX MNXR102520

95. Phosphatidylglycerol transport via ABC system (n-C18:0, periplasm) (PG180abcpp)
   ATP [cytosol] + H2O [cytosol] + Phosphatidylglycerol (dioctadecanoyl, n-C18:0) [cytosol] => ADP [cytosol] + H+ [cytosol] + Phosphatidylglycerol (dioctadecanoyl, n-C18:0) [periplasm] + Phosphate [cytosol]
   Genes: WP_055784932.1 or WP_055786152.1 or WP_230673125.1
   MetaNetX MNXR102521

96. Phosphatidylglycerol transport via ABC system (n-C18:1, periplasm) (PG181abcpp)
   ATP [cytosol] + H2O [cytosol] + Phosphatidylglycerol (dioctadec-11-enoyl, n-C18:1) [cytosol] => ADP [cytosol] + H+ [cytosol] + Phosphatidylglycerol (dioctadec-11-enoyl, n-C18:1) [periplasm] + Phosphate [cytosol]
   Genes: WP_055784932.1 or WP_055786152.1 or WP_230673125.1
   MetaNetX MNXR102524

97. Phosphatidylglycerophosphate transport via ABC system (n-C12:0, periplasm) (PGP120abcpp)
   ATP [cytosol] + H2O [cytosol] + Phosphatidylglycerophosphate (didodecanoyl, n-C12:0) [cytosol] => ADP [cytosol] + H+ [cytosol] + Phosphatidylglycerophosphate (didodecanoyl, n-C12:0) [periplasm] + Phosphate [cytosol]
   Genes: WP_055784932.1 or WP_055786152.1 or WP_230673125.1
   MetaNetX MNXR102550

98. Phosphatidylglycerophosphate transport via ABC system (n-C14:0, periplasm) (PGP140abcpp)
   ATP [cytosol] + H2O [cytosol] + Phosphatidylglycerophosphate (ditetradecanoyl, n-C14:0) [cytosol] => ADP [cytosol] + H+ [cytosol] + Phosphatidylglycerophosphate (ditetradecanoyl, n-C14:0) [periplasm] + Phosphate [cytosol]
   Genes: WP_055784932.1 or WP_055786152.1 or WP_230673125.1
   MetaNetX MNXR102551

99. Phosphatidylglycerophosphate transport via ABC system (n-C14:1, periplasm) (PGP141abcpp)
   ATP [cytosol] + H2O [cytosol] + Phosphatidylglycerophosphate (ditetradec-7-enoyl, n-C14:1) [cytosol] => ADP [cytosol] + H+ [cytosol] + Phosphatidylglycerophosphate (ditetradec-7-enoyl, n-C14:1) [periplasm] + Phosphate [cytosol]
   Genes: WP_055784932.1 or WP_055786152.1 or WP_230673125.1
   MetaNetX MNXR102552

100. Phosphatidylglycerophosphate transport via ABC system (n-C16:0, periplasm) (PGP160abcpp)
   ATP [cytosol] + H2O [cytosol] + Phosphatidylglycerophosphate (dihexadecanoyl, n-C16:0) [cytosol] => ADP [cytosol] + H+ [cytosol] + Phosphatidylglycerophosphate (dihexadecanoyl, n-C16:0) [periplasm] + Phosphate [cytosol]
   Genes: WP_055784932.1 or WP_055786152.1 or WP_230673125.1
   MetaNetX MNXR102553

101. Phosphatidylglycerophosphate transport via ABC system (n-C16:1, periplasm) (PGP161abcpp)
   ATP [cytosol] + H2O [cytosol] + Phosphatidylglycerophosphate (dihexadec-9-enoyl, n-C16:1) [cytosol] => ADP [cytosol] + H+ [cytosol] + Phosphatidylglycerophosphate (dihexadec-9-enoyl, n-C16:1) [periplasm] + Phosphate [cytosol]
   Genes: WP_055784932.1 or WP_055786152.1 or WP_230673125.1
   MetaNetX MNXR102554

102. Phosphatidylglycerophosphate transport via ABC system (n-C18:0, periplasm) (PGP180abcpp)
   ATP [cytosol] + H2O [cytosol] + Phosphatidylglycerophosphate (dioctadecanoyl, n-C18:0) [cytosol] => ADP [cytosol] + H+ [cytosol] + Phosphatidylglycerophosphate (dioctadecanoyl, n-C18:0) [periplasm] + Phosphate [cytosol]
   Genes: WP_055784932.1 or WP_055786152.1 or WP_230673125.1
   MetaNetX MNXR102555

103. Phosphatidylglycerophosphate transport via ABC system (n-C18:1, periplasm) (PGP181abcpp)
   ATP [cytosol] + H2O [cytosol] + Phosphatidylglycerophosphate (dioctadec-11-enoyl, n-C18:1) [cytosol] => ADP [cytosol] + H+ [cytosol] + Phosphatidylglycerophosphate (dioctadec-11-enoyl, n-C18:1) [periplasm] + Phosphate [cytosol]
   Genes: WP_055784932.1 or WP_055786152.1 or WP_230673125.1
   MetaNetX MNXR102558

104. L-Prolinylglycine (Pro-Gly) transport via ABC system (periplasm) (PROGLYabcpp)
   ATP [cytosol] + H2O [cytosol] + L-Prolinylglycine [periplasm] => ADP [cytosol] + H+ [cytosol] + Phosphate [cytosol] + L-Prolinylglycine [cytosol]
   Genes: (WP_055786924.1 and WP_055789716.1 and WP_055792836.1) or (WP_055786924.1 and WP_055792836.1 and WP_082480967.1) or (WP_055786921.1 and WP_055786924.1 and WP_055792836.1 and WP_082480967.1) or (WP_055786921.1 and WP_055786924.1 and WP_055792836.1 and WP_055792838.1 and WP_082480967.1)
   MetaNetX MNXR103190

105. L-proline transport via ABC system (periplasm) (PROabcpp)
   ATP [cytosol] + H2O [cytosol] + L-Proline [periplasm] => ADP [cytosol] + H+ [cytosol] + Phosphate [cytosol] + L-Proline [cytosol]
   Genes: WP_055793601.1 or WP_230674052.1 or (WP_055787414.1 and WP_055787436.1 and WP_055787440.1 and WP_055787442.1 and WP_082480991.1)
   Rhea 29815, 29816; MetaNetX MNXR103210

106. Putrescine transport via ABC system (periplasm) (PTRCabcpp), EC 3.6.3.31
   ATP [cytosol] + H2O [cytosol] + Putrescine [periplasm] => ADP [cytosol] + H+ [cytosol] + Phosphate [cytosol] + Putrescine [cytosol]
   Genes: WP_055794670.1 or WP_082480939.1 or (WP_055794668.1 and WP_055794670.1) or (WP_055794668.1 and WP_055794670.1 and WP_200919693.1)
   Rhea 29995, 29996; MetaNetX MNXR103338

107. Putrescine transport in via proton symport (PTRCt2pp)
   H+ [periplasm] + Putrescine [periplasm] => H+ [cytosol] + Putrescine [cytosol]
   Genes: WP_055785521.1 or WP_055789183.1
   Rhea 28891, 28892; MetaNetX MNXR103340

108. R 3 Hydroxy acid transport diffusion C121d6   periplasm (RHA121d6tpp)
   3 Hydroxydodecanoic 6 en acid [periplasm] <=> 3 Hydroxydodecanoic 6 en acid [cytosol]

109. R 3 Hydroxy acid transport diffusion C121   periplasm (RHA121tpp)
   3 Hydroxydodecanoic 5 en acid [periplasm] <=> 3 Hydroxydodecanoic 5 en acid [cytosol]

110. R 3 Hydroxy acid transport diffusion C70   periplasm (RHA70tpp)
   3 hydroxyheptanoic acid [periplasm] <=> 3 hydroxyheptanoic acid [cytosol]

111. R 3 Hydroxyphenyl acid transport diffusion C50   periplasm (RHAP50tpp)
   3 Hydroxy 5 phenylpentanoic acic [periplasm] <=> 3 Hydroxy 5 phenylpentanoic acic [cytosol]

112. R 3 Hydroxyphenyl acid transport diffusion C60   periplasm (RHAP60tpp)
   3 Hydroxy 6 phenylhexanoic acid [periplasm] <=> 3 Hydroxy 6 phenylhexanoic acid [cytosol]

113. R 3 Hydroxyphenyl acid transport diffusion C70   periplasm (RHAP70tpp)
   3 Hydroxy 7 phenylheptanoic acid [periplasm] <=> 3 Hydroxy 7 phenylheptanoic acid [cytosol]

114. R 3 Hydroxyphenyl acid transport diffusion C80   periplasm (RHAP80tpp)
   3 Hydroxy 8 phenyloctanoic acid [periplasm] <=> 3 Hydroxy 8 phenyloctanoic acid [cytosol]

115. R 3 Hydroxyacetylthio acid transport diffusion C40   periplasm (RHAT40tpp)
   3 Hydroxy 4 acetylthiobutanoic acid [periplasm] <=> 3 Hydroxy 4 acetylthiobutanoic acid [cytosol]

116. D-ribose transport via ABC system (periplasm) (RIBabcpp), EC 3.6.3.17
   ATP [cytosol] + H2O [cytosol] + D-Ribose [periplasm] => ADP [cytosol] + H+ [cytosol] + Phosphate [cytosol] + D-Ribose [cytosol]
   Genes: WP_082480962.1 or (WP_055786124.1 and WP_055789692.1) or (WP_055786545.1 and WP_055788757.1) or (WP_055784966.1 and WP_055785595.1 and WP_082480962.1) or (WP_055785269.1 and WP_055789685.1 and WP_082480962.1) or (WP_055785595.1 and WP_055789685.1 and WP_082480962.1) or (WP_055785612.1 and WP_055785615.1 and WP_055785623.1) or (WP_055785615.1 and WP_055785620.1 and WP_055789538.1) or (WP_055784729.1 and WP_055785612.1 and WP_055785615.1 and WP_055785620.1) or (WP_055785612.1 and WP_055785615.1 and WP_055785620.1 and WP_055785623.1)
   Rhea 29903, 29904; MetaNetX MNXR104034

117. Salmochelin S4 transport via ABC system periplasm (SALCHS4abcpp)
   ATP [cytosol] + H2O [cytosol] + Salmochelin-S4 [cytosol] => ADP [cytosol] + H+ [cytosol] + Phosphate [cytosol] + Salmochelin-S4 [periplasm]
   Genes: WP_055787528.1
   MetaNetX MNXR104260

118. L-serine export via facilitated transport (SERtpp)
   L-Serine [cytosol] => L-Serine [periplasm]
   Genes: WP_055786291.1

119. Sulfite transport via ABC system (periplasm) (SO3abcpp)
   ATP [cytosol] + H2O [cytosol] + Sulfite [periplasm] => ADP [cytosol] + H+ [cytosol] + Phosphate [cytosol] + Sulfite [cytosol]
   Genes: WP_055785974.1
   MetaNetX MNXR104458

120. Spermidine transport via ABC system (periplasm) (SPMDabcpp), EC 3.6.3.31
   ATP [cytosol] + H2O [cytosol] + Spermidine [periplasm] => ADP [cytosol] + H+ [cytosol] + Phosphate [cytosol] + Spermidine [cytosol]
   Genes: WP_055794670.1 or WP_082480939.1 or (WP_055794668.1 and WP_055794670.1) or (WP_055794668.1 and WP_055794670.1 and WP_200919693.1)
   Rhea 29999, 30000; MetaNetX MNXR104494

121. Thiocyanate transport via diffusion  periplasm to periplasm (TCYNTtpp)
   Thiocyanate [periplasm] <=> Thiocyanate [cytosol]
   Genes: none (spontaneous)

122. Thymidine transport in via proton symport (periplasm) (THMDt2pp)
   H+ [periplasm] + Thymidine [periplasm] => H+ [cytosol] + Thymidine [cytosol]
   Rhea 29955, 29956; MetaNetX MNXR104818

123. Trinitrotoluene transport via diffusion  periplasm to cytosol  irreversible (TNTtpp)
   2 4 6 Trinitrotoluene [periplasm] => 2 4 6 Trinitrotoluene [cytosol]

124. Toluene transport via diffusion (TOLtpp)
   Toluene [periplasm] => Toluene [cytosol]
   MetaNetX MNXR104917

125. Tetracycline transport (TTRCYCt2pp)
   H+ [periplasm] + Tetracycline [periplasm] => H+ [cytosol] + Tetracycline [cytosol]

126. Urea transport via facilitate diffusion (periplasm) (UREAtpp)
   Urea [periplasm] <=> Urea [cytosol]
   Genes: WP_200930997.1
   Rhea 32799, 32800; MetaNetX MNXR105156

127. L-valine transport via ABC system (periplasm) (VALabcpp)
   ATP [cytosol] + H2O [cytosol] + L-Valine [periplasm] => ADP [cytosol] + H+ [cytosol] + Phosphate [cytosol] + L-Valine [cytosol]
   Genes: WP_230674052.1
   Rhea 29803, 29804; MetaNetX MNXR105187

128. Vanillateproton symport transport (VANKpp)
   H+ [periplasm] + Vanillate [periplasm] => H+ [cytosol] + Vanillate [cytosol]
   Genes: WP_055793667.1
   MetaNetX MNXR105192

129. D-xylose transport via ABC system (periplasm) (XYLabcpp)
   ATP [cytosol] + H2O [cytosol] + D-Xylose [periplasm] => ADP [cytosol] + H+ [cytosol] + Phosphate [cytosol] + D-Xylose [cytosol]
   Genes: WP_055791160.1 and WP_055791163.1 and WP_055794000.1
   Rhea 29899, 29900; MetaNetX MNXR105268

130. Zinc transport out via antiport (periplasm) (ZN2t4pp)
   H+ [periplasm] + Potassium [periplasm] + Zinc [cytosol] => H+ [cytosol] + Potassium [cytosol] + Zinc [periplasm]
   Genes: WP_055785411.1
   MetaNetX MNXR105279

131. Autoinducer-2 ABC transporter (AI2abcpp)
   ATP [cytosol] + H2O [cytosol] + (2R,4S)-2-methyl-2,3,3,4-tetrahydroxytetrahydrofuran [periplasm] => ADP [cytosol] + H+ [cytosol] + (2R,4S)-2-methyl-2,3,3,4-tetrahydroxytetrahydrofuran [cytosol] + Phosphate [cytosol]
   Genes: WP_055786545.1 and WP_055786547.1 and WP_055786551.1

132. Quorum signal AI-2 exporter (AI2tpp)
   (2R,4S)-2-methyl-2,3,3,4-tetrahydroxytetrahydrofuran [cytosol] => (2R,4S)-2-methyl-2,3,3,4-tetrahydroxytetrahydrofuran [periplasm]
   Genes: WP_157603073.1

133. L-arabinose transport via ABC system (periplasm) (ARBabcpp), EC 3.6.3.17
   L-Arabinose [periplasm] + ATP [cytosol] + H2O [cytosol] => ADP [cytosol] + L-Arabinose [cytosol] + H+ [cytosol] + Phosphate [cytosol]
   Genes: WP_055790055.1 or WP_082480962.1
   MetaNetX MNXR95935

134. L-arabinose transport via proton antiport (periplasm) (ARBt3ipp)
   L-Arabinose [cytosol] + H+ [periplasm] => L-Arabinose [periplasm] + H+ [cytosol]
   Genes: WP_055785477.1 or WP_055787564.1
   MetaNetX MNXR95937

135. Choline transport via ABC system (periplasm) (CHLabcpp)
   ATP [cytosol] + Choline [periplasm] + H2O [cytosol] => ADP [cytosol] + Choline [cytosol] + H+ [cytosol] + Phosphate [cytosol]
   Genes: WP_055784712.1 or WP_055790688.1
   Rhea 38715, 38716; MetaNetX MNXR96691

136. Choline transport via proton antiport (periplasm) (CHLt3pp)
   Choline [cytosol] + H+ [periplasm] => Choline [periplasm] + H+ [cytosol]
   Genes: WP_055785535.1

137. Choline  sodium cotransport (CHOLt4ipp)
   Choline [periplasm] + Sodium [periplasm] => Choline [cytosol] + Sodium [cytosol]
   Genes: WP_055790890.1

138. Chromate transport via ABC system (periplasm) (CRO4abcpp)
   ATP [cytosol] + Chromate [periplasm] + H2O [cytosol] => ADP [cytosol] + Chromate [cytosol] + H+ [cytosol] + Phosphate [cytosol]
   Genes: WP_055785974.1
   MetaNetX MNXR96912

139. Chromate transport out via proton antiport (cytoplasm to periplasm) (CRO4t3pp)
   Chromate [cytosol] + H+ [periplasm] => Chromate [periplasm] + H+ [cytosol]
   MetaNetX MNXR96913

140. L-cysteine export via ABC system (cytoplasm to periplasm) (CYSabc2pp), EC 3.6.3.21
   ATP [cytosol] + L-Cysteine [cytosol] + H2O [cytosol] => ADP [cytosol] + L-Cysteine [periplasm] + H+ [cytosol] + Phosphate [cytosol]
   Genes: WP_055793225.1
   Rhea 29783, 29784; MetaNetX MNXR97026

141. L-cysteine uptake via ABC system (periplasm) (CYSabcpp), EC 3.6.3.21
   ATP [cytosol] + L-Cysteine [periplasm] + H2O [cytosol] => ADP [cytosol] + L-Cysteine [cytosol] + H+ [cytosol] + Phosphate [cytosol]
   Genes: (WP_055790820.1 and WP_055790824.1) or (WP_055790824.1 and WP_055793280.1)
   Rhea 29783, 29784; MetaNetX MNXR97025

142. L-cysteine export via facilitated transport (CYStpp)
   L-Cysteine [cytosol] => L-Cysteine [periplasm]
   Genes: WP_055786291.1
   Rhea 29655, 29656; MetaNetX MNXR97029

143. D-arabinose transport via ABC system (periplasm) (DARBabcpp)
   D Arabinose [periplasm] + ATP [cytosol] + H2O [cytosol] => ADP [cytosol] + D Arabinose [cytosol] + H+ [cytosol] + Phosphate [cytosol]
   Genes: WP_055790055.1 or WP_082480962.1
   MetaNetX MNXR95934

144. D-arabinose transport via proton antiport (periplasm) (DARBt3ipp)
   D Arabinose [cytosol] + H+ [periplasm] => D Arabinose [periplasm] + H+ [cytosol]
   Genes: WP_055787564.1
   MetaNetX MNXR97149

145. Glycine betaine transport via ABC system (periplasm) (GLYBabcpp)
   ATP [cytosol] + Glycine betaine [periplasm] + H2O [cytosol] => ADP [cytosol] + Glycine betaine [cytosol] + H+ [cytosol] + Phosphate [cytosol]
   Genes: WP_055784712.1 or WP_055790688.1 or WP_230674084.1
   Rhea 32783, 32784; MetaNetX MNXR100314

146. Glycine betaine transport via proton antiport (periplasm) (GLYBt3pp)
   Glycine betaine [cytosol] + H+ [periplasm] => Glycine betaine [periplasm] + H+ [cytosol]
   Genes: WP_055785535.1

147. Betaine transport  sodium symport (GLYBti4pp)
   Glycine betaine [periplasm] + Sodium [periplasm] => Glycine betaine [cytosol] + Sodium [cytosol]
   Genes: WP_055790890.1

148. Glutathione export via ABC system (cytoplasm to periplasm) (GTHRDabc2pp)
   ATP [cytosol] + Reduced glutathione [cytosol] + H2O [cytosol] => ADP [cytosol] + Reduced glutathione [periplasm] + H+ [cytosol] + Phosphate [cytosol]
   Genes: WP_055793225.1
   Rhea 29787, 29788; MetaNetX MNXR100447

149. Reduced glutathione via ABC system (periplasm) (GTHRDabcpp)
   ATP [cytosol] + Reduced glutathione [periplasm] + H2O [cytosol] => ADP [cytosol] + Reduced glutathione [cytosol] + H+ [cytosol] + Phosphate [cytosol]
   Genes: WP_055786729.1 and WP_055792829.1 and WP_082480967.1 and WP_230671999.1
   Rhea 29787, 29788; MetaNetX MNXR100448

150. L-isoleucine transport via ABC system (periplasm) (ILEabcpp)
   ATP [cytosol] + H2O [cytosol] + L-Isoleucine [periplasm] => ADP [cytosol] + H+ [cytosol] + L-Isoleucine [cytosol] + Phosphate [cytosol]
   Genes: WP_230674052.1
   Rhea 29819, 29820; MetaNetX MNXR100821

151. L-isoleucine transport out via proton antiport (periplasm) (ILEt3pp)
   H+ [periplasm] + L-Isoleucine [cytosol] => H+ [cytosol] + L-Isoleucine [periplasm]

152. L-threonine transport via ABC system (periplasm) (THRabcpp)
   ATP [cytosol] + H2O [cytosol] + L-Threonine [periplasm] => ADP [cytosol] + H+ [cytosol] + Phosphate [cytosol] + L-Threonine [cytosol]
   MetaNetX MNXR104849

153. L-threonine efflux transport via proton antiport (periplasm) (THRt2pp)
   H+ [periplasm] + L-Threonine [cytosol] => H+ [cytosol] + L-Threonine [periplasm]
   Genes: WP_055786645.1 or WP_200930964.1
   Rhea 28995, 28996; MetaNetX MNXR104851

154. Uracil transport in via proton symport (periplasm) (URAt2pp)
   H+ [periplasm] + Uracil [periplasm] => H+ [cytosol] + Uracil [cytosol]
   Genes: WP_055790279.1
   Rhea 29239, 29240; MetaNetX MNXR105148

155. Uracil export via facillitated diffusion (periplasm) (URAtpp)
   Uracil [cytosol] => Uracil [periplasm]